AGORA2 Lactobacillus iners LEAF 3008A a: Bile acid metabolism
Organism: Lactobacillus iners LEAF 3008A a
3 reactions and 3 genes.
Reactions are grouped by the subsystem they have in other AGORA2 strains.

1. 7alpha,12alpha-dihydroxy-3-oxochol-4-enoate hydro-lyase
   7alpha,12alpha-Dihydroxy-3-oxochol-4-enoate <=> H2O + 12alpha-Hydroxy-3-oxochola-4,6-dienoate  (cytoplasm)
   Genes: eno or eno

2. Glycodeoxycholate hydrolysis by bile salt hydrolase (EC 3.5.1.24)
   Glycodeoxycholic Acid + H2O => deoxycholic acid + Glycine + H+  (extracellular)
   Genes: HMPREF9219_RS04590 or HMPREF9219_RS00555

3. Taurodeoxycholate hydrolysis by bile salt hydrolase (EC 3.5.1.24)
   H2O + Taurodeoxycholic acid => deoxycholic acid + Taurine  (extracellular)
   Genes: HMPREF9219_RS04590 or HMPREF9219_RS00555